Propanoate metabolism in Staphylococcus saprophyticus subsp. saprophyticus ATCC 15305 = NCTC 7292
Subsystem of 342451.11 (emmamglass/PATHGENN), a genome-scale metabolic model of Staphylococcus saprophyticus subsp. saprophyticus ATCC 15305 = NCTC 7292. It holds 6 reactions and 8 genes.
The model file names no subsystems; reactions are grouped by the subsystem or pathway that their identifiers have in BiGG, VMH, KEGG or MetaCyc, so a group may be only a fragment of its pathway.
The model names genes by KEGG entries, such as ssp:SSP2427. These are probably homologs, not this organism's own genes.

- Lactoyl-CoA + Propionate ⇌ L-Lactate + Propionyl-CoA in the cytosol. Lactoyl-Coa:Propanoate Coa-Transferase (EC 2.8.3.-, 2.8.3.1), encoded by ssp:SSP2427.
- CoA + Propionyladenylate ⇌ AMP + H+ + Propionyl-CoA in the cytosol. Propionyladenylate:Coa Propionyltransferase (EC 6.2.1.1, 6.2.1.17), encoded by ssp:SSP1030 or ssp:SSP2389.
- Phosphate + Propionyl-CoA ⇌ Propionyl phosphate + CoA in the cytosol. PTAALT-RXN (EC 2.3.1.-, 2.3.1.222, 2.3.1.8), encoded by ssp:SSP2124.
- ATP + Propionate ⇌ ADP + Propionyl phosphate in the cytosol. ATP:propanoate phosphotransferase (EC 2.7.2.1, 2.7.2.15), encoded by ssp:SSP1054 or achr:C2U31_11105.
- ATP + Propionate → Propionyladenylate + PPi in the cytosol. ATP:propanoate adenyltransferase (EC 6.2.1.1, 6.2.1.17), encoded by ssp:SSP1030 or ssp:SSP2389.
- 2-Hydroxybutyrate + NAD ⇌ NADH + H+ + 2-Oxobutyrate in the cytosol. 2-Hydroxybutyrate:NAD+ oxidoreductase (EC 1.1.1.27), encoded by ssp:SSP1001 or ssp:SSP0249.

Genes: ssp:SSP2427, ssp:SSP1030, ssp:SSP2389, ssp:SSP1001, ssp:SSP0249, ssp:SSP2124, ssp:SSP1054, achr:C2U31_11105